SRR9222511.asm1 (Gibbons-Lab/2021_microbiome_course_data): Terpenoid backbone biosynthesis
Organism: an organism or community that the file does not name
3 reactions and 3 genes.
The model file names no subsystems; reactions are grouped by the subsystem or pathway that their identifiers have in BiGG, VMH, KEGG or MetaCyc, so a group may be only a fragment of its pathway.

1. Geranylgeranyltranstransferase, EC 2.5.1.81
   Geranylgeranyl diphosphate + Isopentenyl diphosphate → All trans Pentaprenyl diphosphate + Diphosphate  (cytosol)
   Genes: k141_1575_90 or k141_2022_48
   Rhea 25694, 25695; KEGG R07475; MetaNetX MNXR100137

2. Trans pentaprenyltranstransferase, EC 2.5.1.-
   Isopentenyl diphosphate + All trans Pentaprenyl diphosphate → All trans Hexaprenyl diphosphate + Diphosphate  (cytosol)
   Genes: k141_1575_90
   Rhea 22632, 22633; KEGG R05613; MetaNetX MNXR103150

3. 2C-methyl-D-erythritol 2,4 cyclodiphosphate dehydratase
   2-C-methyl-D-erythritol 2,4-cyclodiphosphate + NADPH → 1-hydroxy-2-methyl-2-(E)-butenyl 4-diphosphate + H2O + NADP+  (cytosol)
   Genes: k141_1575_17
   MetaNetX MNXR101451

Genes: k141_1575_90, k141_2022_48, k141_1575_17